One subsystem of 4_gapfilling_aucome (AuReMe/MeneVal), a genome-scale metabolic model of an organism or community that the file does not name: 3 reactions and 5 genes.

1. Ribulose-phosphate 3-epimerase
   D-ribulose 5-phosphate <=> D-xylulose 5-phosphate  (cytosol)
   Genes: (c4156) or (c5091)

2. Transketolase 1
   D-sedoheptulose 7-phosphate + D-glyceraldehyde 3-phosphate <=> D-ribose 5-phosphate + D-xylulose 5-phosphate  (cytosol)
   Genes: (c2990) or (c4759) or (c3520) or (c4759 and c2990)

3. Transketolase 1
   D-erythrose 4-phosphate + D-xylulose 5-phosphate <=> β-D-fructofuranose 6-phosphate + D-glyceraldehyde 3-phosphate  (cytosol)
   Genes: (c3520) or (c4759 and c2990) or (c2990) or (c4759)

Subsystem: pentose phosphate pathway (partial)